Pathway: Folate transport and metabolism - Faecalibacterium prausnitzii L2-6
KEGG pathway fpr04981
Organism: Faecalibacterium prausnitzii L2-6 (Prokaryotes > Bacteria > Clostridia > Faecalibacterium)
Genes are placed on KEGG's reference pathway by orthology. The organism may not use every step.
Class: Organismal Systems > Digestive system

Genes
- FP2_09710: 5,10-methenyltetrahydrofolate synthetase [K01934; EC 6.3.3.2]
